D-Glutamine and D-glutamate metabolism in Listeria monocytogenes
Subsystem of 1639.993 (emmamglass/PATHGENN), a genome-scale metabolic model of Listeria monocytogenes. It holds 3 reactions and 3 genes.
The model file names no subsystems; reactions are grouped by the subsystem or pathway that their identifiers have in BiGG, VMH, KEGG or MetaCyc, so a group may be only a fragment of its pathway.
Identifiers like lmt:LMRG_01361 are KEGG genes, often of other species, which seem to stand in for this genome's matching genes.

- ATP + L-Alanine + UDP-MurNAc => UDP-N-acetylmuramoyl-L-alanine + ADP + Phosphate + H+ in the cytosol. UDP-N-acetylmuramate:L-alanine ligase (ADP-forming) (EC 6.3.2.8), encoded by lmt:LMRG_01361.
- UDP-N-acetylmuramoyl-L-alanine + ATP + D-Glutamate => UDP-N-acetylmuramoyl-L-alanyl-D-glutamate + ADP + Phosphate + H+ in the cytosol. UDP-N-acetylmuramoyl-L-alanine:D-glutamate ligase(ADP-forming) (EC 6.3.2.9), encoded by lmt:LMRG_01185.
- L-Glutamate <=> D-Glutamate in the cytosol. Glutamate Racemase (EC 5.1.1.3), encoded by lmo:lmo1237.